One subsystem of AGORA2 Escherichia coli KTE3, a genome-scale metabolic model of Escherichia coli KTE3, version 2.01: 31 reactions and 35 genes.

reaction | equation | compartment | EC | gene rule | PMID
Glucosyltransferase IV, reversible | phosphate + Sucrose ⇌ D-Fructose + D-Glucose 1-phosphate | cytosol | 2.4.1.- | WP_001351258.1 | -
3-deoxy-D-manno-octulosonic-acid 8-phosphate synthease, reversible | D-Arabinose 5-phosphate + H2O + Phosphoenolpyruvate ⇌ 3-Deoxy-D-manno-octulosonate 8-phosphate + phosphate | cytosol | 2.5.1.55 | WAU_RS14650 | -
3-deoxy-manno-octulosonate-8-phosphatase | H2O + 3-Deoxy-D-manno-octulosonate 8-phosphate → 3-Deoxy-D-manno-2-octulosonate + phosphate | cytosol | 3.1.3.45 | WAU_RS04575 | -
3-deoxy-manno-octulosonate cytidylyltransferase | CTP + 3-Deoxy-D-manno-2-octulosonate → CMP-3-deoxy-D-manno-octulosonate + Diphosphate | cytosol | 2.7.7.38 | (WAU_RS06070 or WAU_RS16215 or WP_000030755.1 or WP_001513705.1) or (WAU_RS13655 or WP_000922441.1 or WAU_RS19755) | -
3-deoxy-D-manno-octulosonic acid transferase | CMP-3-deoxy-D-manno-octulosonate + KDO-lipid IV(A) ⇌ CMP + H+ + KDO(2)-lipid IV(A) | cytosol | 2.4.99.13 | - | -
Endotoxin Synthesis (lauroyl transferase) | Dodecanoyl-ACP (n-C12:0ACP) + KDO(2)-lipid IV(A) → acyl carrier protein + KDO(2)-lipid IV(A) with laurate | cytosol | 2.3.1.- | WAU_RS15645 or WAU_RS09070 or WAU_RS11770 or WP_001295958.1 | -
Endotoxin Synthesis (myristoyl transferase) | KDO(2)-lipid IV(A) with laurate + Myristoyl-ACP (n-C14:0ACP) → acyl carrier protein + KDO(2)-lipid (A) | cytosol | 2.3.1.- | WP_001296141.1 | -
heptosyltransferase I (LPS core synthesis) | ADP-L-glycero-D-manno-heptose + KDO(2)-lipid (A) → ADP + H+ + heptosyl-kdo2-lipidA | cytosol | 2.4.1.- | WAU_RS02470 | -
heptosyltransferase II (LPS core synthesis) | ADP-L-glycero-D-manno-heptose + heptosyl-kdo2-lipidA → ADP + H+ + heptosyl-heptosyl-kdo2-lipidA | cytosol | 2.4.1.- | WAU_RS02475 | -
LPS heptose kinase I (LPS core synthesis) | ATP + heptosyl-heptosyl-kdo2-lipidA → ADP + H+ + phospho-heptosyl-heptosyl-kdo2-lipidA | cytosol | 2.7.1.166 | WAU_RS02435 | -
heptosyltransferase III (LPS core synthesis) | ADP-L-glycero-D-manno-heptose + phospho-heptosyl-heptosyl-kdo2-lipidA → ADP + H+ + heptosyl-phospho-heptosyl-heptosyl-kdo2-lipidA | cytosol | 2.4.1.- | WAU_RS02425 | -
LPS heptose kinase II (LPS core synthesis) | ATP + heptosyl-phospho-heptosyl-heptosyl-kdo2-lipidA → ADP + H+ + phospho-heptosyl-phospho-heptosyl-heptosyl-kdo2-lipidA | cytosol | 2.7.1.167 | WAU_RS02450 | -
3-deoxy-D-manno-octulosonic acid transferase III (LPS core biosynthesis) | CMP-3-deoxy-D-manno-octulosonate + phospho-heptosyl-phospho-heptosyl-heptosyl-kdo2-lipidA → CMP + H+ + kdo-phospho-heptosyl-phospho-heptosyl-heptosyl-kdo2-lipidA | cytosol | 2.4.99.12 | - | -
rhamnosyltransferase I (LPS core biosynthesis) | dTDP-L-rhamnose + kdo-phospho-heptosyl-phospho-heptosyl-heptosyl-kdo2-lipidA → dTDP + H+ + inner core oligosaccharide lipid A (E coli) | cytosol | 2.4.1.- | - | -
glucosyltransferase I (LPS core synthesis) | inner core oligosaccharide lipid A (E coli) + UDPglucose → glucosyl-inner core oligosaccharide lipid A + H+ + UDP | cytosol | 2.4.1.- | WAU_RS02430 | -
galactosyltransferase I (LPS core synthesis) | glucosyl-inner core oligosaccharide lipid A + UDPglucose → galactosyl-glucosyl-inner core oligosaccharide lipid A + H+ + UDP | cytosol | 2.4.1.- | - | -
glucosyltransferase II (LPS core synthesis) | galactosyl-glucosyl-inner core oligosaccharide lipid A + UDPglucose → glucosyl-galactosyl-glucosyl-inner core oligosaccharide lipid A + H+ + UDP | cytosol | 2.4.1.- | - | -
glucosyltransferase III (LPS core synthesis) | glucosyl-galactosyl-glucosyl-inner core oligosaccharide lipid A + UDPglucose → glucosyl-glucosyl-galactosyl-glucosyl-inner core oligosaccharide lipid A + H+ + UDP | cytosol | 2.4.1.- | WAU_RS02455 | -
heptosyltransferase IV (LPS core synthesis) | ADP-L-glycero-D-manno-heptose + glucosyl-glucosyl-galactosyl-glucosyl-inner core oligosaccharide lipid A → ADP + core oligosaccharide lipid A + H+ | cytosol | 2.4.1.56 | - | -
3-deoxy-D-manno-octulosonic acid transferase | CMP-3-deoxy-D-manno-octulosonate + 2,3,23-Tetrakis(beta-hydroxymyristoyl)-D-glucosaminyl-1,6-beta-D-glucosamine 1,4-bisphosphate → CMP + H+ + KDO-lipid IV(A) | cytosol | 2.4.99.12 | - | -
sedoheptulose 7-phosphate isomerase (reversible) | Sedoheptulose 7-phosphate ⇌ D-Glycero-D-manno-heptose 7-phosphate | cytosol | 5.3.1.- | - | -
D-glycero-D-manno-heptose 7-phosphate kinase | ATP + D-Glycero-D-manno-heptose 7-phosphate → ADP + D-Glycero-D-manno-heptose 1,7-bisphosphate + H+ | cytosol | 2.7.1.167, 2.7.7.70 | - | -
D-glycero-D-manno-heptose 1,7-bisphosphate phosphatase | D-Glycero-D-manno-heptose 1,7-bisphosphate + H2O → D-Glycero-D-manno-heptose 1-phosphate + phosphate | cytosol | 3.1.3.82, 3.1.3.83 | WAU_RS19625 or WP_001513821.1 | -
D-glycero-D-manno-hepose 1-phosphate adenyltransferase | ATP + D-Glycero-D-manno-heptose 1-phosphate + H+ → ADP-D-glycero-D-manno-heptose + Diphosphate | cytosol | 2.7.1.167, 2.7.7.70 | - | -
ADP-D-glycero-D-manno-heptose epimerase | ADP-D-glycero-D-manno-heptose → ADP-L-glycero-D-manno-heptose | cytosol | 5.1.3.20 | WAU_RS02480 or WP_001309184.1 | -
dTDP-4-dehydrorhamnose reductase, reversible | dTDP-4-dehydro-6-deoxy-L-mannose(2-) + H+ + NADPH ⇌ dTDP-L-rhamnose + NADP+ | cytosol | 1.1.1.133 | WAU_RS10770 or WAU_RS10770 | -
UDP-3-O-acetylglucosamine deacetylase | H2O + UDP-3-O-(3-hydroxytetradecanoyl)-N-acetylglucosamine → Acetate + UDP-3-O-(3-hydroxytetradecanoyl)-D-glucosamine | cytosol | 3.5.1.108 | WP_000595482.1 or WAU_RS20145 | -
UDP-3-O-(3-hydroxymyristoyl)glucosamine acyltransferase | (R)-3-Hydroxytetradecanoyl-[acyl-carrier protein] + UDP-3-O-(3-hydroxytetradecanoyl)-D-glucosamine → acyl carrier protein + H+ + UDP-2,3-bis(3-hydroxytetradecanoyl)glucosamine | cytosol | 2.3.1.191 | WAU_RS19735 | -
Lipid A disaccaride synthase | 2,3-Bis(3-hydroxytetradecanoyl)-beta-D-glucosaminyl 1-phosphate + UDP-2,3-bis(3-hydroxytetradecanoyl)glucosamine → H+ + Lipid A Disaccharide + UDP | cytosol | 2.4.1.182 | WAU_RS19720 or WP_000139678.1 | -
Tetraacyldisaccharide 4kinase | ATP + Lipid A Disaccharide → ADP + H+ + 2,3,23-Tetrakis(beta-hydroxymyristoyl)-D-glucosaminyl-1,6-beta-D-glucosamine 1,4-bisphosphate | cytosol | 2.7.1.130 | WP_000570549.1 or WAU_RS16230 | -
UDP-sugar hydrolase | H2O + UDP-2,3-bis(3-hydroxytetradecanoyl)glucosamine → 2 H+ + 2,3-Bis(3-hydroxytetradecanoyl)-beta-D-glucosaminyl 1-phosphate + UMP | cytosol | 3.6.1.45 | WAU_RS18105 | -

Genes: WAU_RS02480, WP_001309184.1, WAU_RS15645, WAU_RS09070, WAU_RS11770, WP_001295958.1, WP_001296141.1, WAU_RS02430, WAU_RS02455, WP_001351258.1, WAU_RS19625, WP_001513821.1, WAU_RS02435, WAU_RS02450, WAU_RS02470, WAU_RS02475, WAU_RS02425, WAU_RS06070, WAU_RS16215, WP_000030755.1, WP_001513705.1, WAU_RS13655, WP_000922441.1, WAU_RS19755, WAU_RS04575, WAU_RS14650, WAU_RS19720, WP_000139678.1, WAU_RS10770, WP_000570549.1, WAU_RS16230, WAU_RS19735, WP_000595482.1, WAU_RS20145, WAU_RS18105

Subsystem: Lipopolysaccharide biosynthesis